Pathway: Ubiquinone and other terpenoid-quinone biosynthesis - Solibacillus silvestris DSM 12223
KEGG pathway ssil00130
Organism: Solibacillus silvestris DSM 12223 (Prokaryotes > Bacteria > Bacilli > Solibacillus)
Derived from the reference map by orthology, which does not show that the pathway is active here.
Class: Metabolism > Metabolism of cofactors and vitamins

Ubiquinone (UQ), also called coenzyme Q, and plastoquinone (PQ) are electron carriers in oxidative phosphorylation and photosynthesis, respectively. The quinoid nucleus of ubiquinone is derived from the shikimate pathway; 4-hydroxybenzoate is directly formed from chorismate in bacteria, while it can be formed from either chorismate or tyrosine in yeast. The following biosynthesis of terpenoid moiety involves reactions of prenylation, decarboxylation, and three hydroxylations alternating with three methylations. The order of these reactions are somewhat different between bacteria and yeast. Phylloquinone (vitamin K1), menaquinone (vitamin K2), and tocopherol (vitamin E) are fat-soluble vitamins. Phylloquinone is a compound present in all photosynthetic plants serving as a cofactor for photosystem I-mediated electron transport. Menaquinone is an obligatory component of the electron-transfer pathway in bacteria.

Menaquinone biosynthesis, chorismate (+ polyprenyl-PP) => menaquinol (module M00116, partly present)
1. Chorismate <=> Isochorismate (R01717, EC 5.4.4.2). Catalysed by isochorismate synthase: SOLI23_13880; menaquinone-specific isochorismate synthase: SOLI23_12800.
2. Isochorismate => 2-Succinyl-5-enolpyruvyl-6-hydroxy-3-cyclohexene-1-carboxylate. Isochorismate + 2-Oxoglutarate <=> 2-Succinyl-5-enolpyruvyl-6-hydroxy-3-cyclohexene-1-carboxylate + CO2 (R08165, EC 2.2.1.9). Catalysed by 2-succinyl-5-enolpyruvyl-6-hydroxy-3-cyclohexene-1-carboxylate synthase: SOLI23_12795.
3. 2-Succinyl-5-enolpyruvyl-6-hydroxy-3-cyclohexene-1-carboxylate => (1R,6R)-6-Hydroxy-2-succinylcyclohexa-2,4-diene-1-carboxylate. 2-Succinyl-5-enolpyruvyl-6-hydroxy-3-cyclohexene-1-carboxylate <=> (1R,6R)-6-Hydroxy-2-succinylcyclohexa-2,4-diene-1-carboxylate + Pyruvate (R08166, EC 4.2.99.20). Catalysed by 2-succinyl-6-hydroxy-2,4-cyclohexadiene-1-carboxylate synthase: SOLI23_12790.
4. (1R,6R)-6-Hydroxy-2-succinylcyclohexa-2,4-diene-1-carboxylate => 2-Succinylbenzoate. 2-Succinylbenzoate + H2O <=> (1R,6R)-6-Hydroxy-2-succinylcyclohexa-2,4-diene-1-carboxylate (R04031, EC 4.2.1.113). Catalysed by o-succinylbenzoate synthase: SOLI23_14560, SOLI23_16955.
5. 2-Succinylbenzoate => 2-Succinylbenzoyl-CoA. ATP + 2-Succinylbenzoate + CoA <=> AMP + Diphosphate + 2-Succinylbenzoyl-CoA (R04030, EC 6.2.1.26). Catalysed by o-succinylbenzoate---CoA ligase: SOLI23_12780.
6. 2-Succinylbenzoyl-CoA <=> 1,4-Dihydroxy-2-naphthoyl-CoA. 2-Succinylbenzoyl-CoA <=> 1,4-Dihydroxy-2-naphthoyl-CoA + H2O (R07263, EC 4.1.3.36). Catalysed by naphthoate synthase: SOLI23_12785.
7. 1,4-Dihydroxy-2-naphthoyl-CoA => 1,4-Dihydroxy-2-naphthoate. Reaction R07262. No gene is listed for this step.
8. 1,4-Dihydroxy-2-naphthoate + all-trans-Polyprenyl diphosphate => Demethylmenaquinol. all-trans-Polyprenyl diphosphate + 1,4-Dihydroxy-2-naphthoate <=> Demethylmenaquinol + Diphosphate + CO2 (R10757, EC 2.5.1.74). Catalysed by 1,4-dihydroxy-2-naphthoate polyprenyltransferase: SOLI23_12805.
9. Demethylmenaquinol => Menaquinol. Demethylmenaquinol + S-Adenosyl-L-methionine <=> Menaquinol + S-Adenosyl-L-homocysteine (R09736, EC 2.1.1.163). Catalysed by demethylmenaquinone methyltransferase / 2-methoxy-6-polyprenyl-1,4-benzoquinol methylase: SOLI23_04990.

Further reactions
2-Methoxy-6-all-trans-polyprenyl-1,4-benzoquinol => 5-Methoxy-2-methyl-3-(all-trans-polyprenyl)benzene-1,4-diol. S-Adenosyl-L-methionine + 2-Methoxy-6-all-trans-polyprenyl-1,4-benzoquinol <=> S-Adenosyl-L-homocysteine + 5-Methoxy-2-methyl-3-(all-trans-polyprenyl)benzene-1,4-diol (R09737, EC 2.1.1.201). Catalysed by demethylmenaquinone methyltransferase / 2-methoxy-6-polyprenyl-1,4-benzoquinol methylase: SOLI23_04990.
Phylloquinone => Phylloquinol. Phylloquinone + NADH + H+ <=> Phylloquinol + NAD+ (R03816, EC 1.6.5.2). Catalysed by NAD(P)H dehydrogenase (quinone): SOLI23_02505.
Menaquinone => Menaquinol. Menaquinone + H+ + NADH <=> Menaquinol + NAD+ (R02964, EC 1.6.5.2). Catalysed by NAD(P)H dehydrogenase (quinone): SOLI23_02505.
2-Polyprenyl-6-methoxy-1,4-benzoquinone + S-Adenosyl-L-methionine <=> 2-Polyprenyl-3-methyl-6-methoxy-1,4-benzoquinone + S-Adenosyl-L-homocysteine (R08774). Catalysed by demethylmenaquinone methyltransferase / 2-methoxy-6-polyprenyl-1,4-benzoquinol methylase: SOLI23_04990.
